One subsystem of AGORA2 Staphylococcus aureus M0792, a genome-scale metabolic model of Staphylococcus aureus M0792, version 2.01: 3 reactions and 8 genes.

- 2 H+ + 2 superoxide → Hydrogen peroxide + O2 in the cytosol. Superoxide Dismutase (EC 1.15.1.1), encoded by (B462_RS04565 or B462_RS11855) or (B462_RS04565 or B462_RS11855). KEGG R00275; MetaNetX MNXR104498.
- Hydrogen peroxide + Reduced thioredoxin → 2 H2O + Oxidized thioredoxin in the cytosol. hydrogen peroxide reductase (thioredoxin) (EC 1.11.1.7), encoded by B462_RS09555 or B462_RS13860 or B462_RS07840 or B462_RS16770 or B462_RS07870. MetaNetX MNXR84323.
- 2 Hydrogen peroxide → 2 H2O + O2 in the cytosol. Hydrogen-Peroxide:Hydrogen-Peroxide Oxidoreductase Ec:1.11.1.6, encoded by B462_RS10515. MetaNetX MNXR1045.

Genes: B462_RS04565, B462_RS11855, B462_RS09555, B462_RS13860, B462_RS07840, B462_RS16770, B462_RS07870, B462_RS10515

Subsystem: ROS detoxification